SK_MEL_2_Zielinski_2017_core (PhysiCelldFBA/dfba_sbml_models): genome-scale metabolic model of Homo sapiens
File SK_MEL_2_Zielinski_2017_core.sbml in the GitHub repository PhysiCelldFBA/dfba_sbml_models.

The model has 382 reactions, 360 metabolites and 414 genes. Metabolites by compartment: cytosol 186, mitochondrion 89, extracellular space 34, endoplasmic reticulum 29, peroxisome 21, t 1.
The model file names no subsystems; reactions are grouped by the subsystem or pathway that their identifiers have in BiGG, VMH, KEGG or MetaCyc, so a group may be only a fragment of its pathway.

Subsystems (reactions, genes):
- Transport, extracellular: 38, 52
- Exchange and demand reactions: 35, 0
- Transport, Mitochondrial: 27, 22
- Valine, leucine, and isoleucine metabolism: 21, 22
- Reactions with no subsystem: 21, 15
- Nucleotide Salvage Pathway: 17, 14
- Cholesterol metabolism: 15, 14
- Purine and Pyrimidine Biosynthesis: 14, 12
- Tryptophan metabolism: 12, 13
- Transport, Peroxisomal: 12, 0
- Glycerophospholipid metabolism: 12, 15
- Glycolysis / Gluconeogenesis: 12, 41
- Transport, Endoplasmic Reticular: 11, 0
- Citric Acid Cycle: 10, 18
- Urea cycle/amino group metabolism: 8, 6
- Pentose phosphate pathway: 8, 9
- Transport: 7, 16
- Lysine metabolism: 6, 7
- Steroid biosynthesis: 6, 7
- Sphingolipid metabolism: 5, 5
- Alanine and Aspartate Metabolism: 5, 6
- R Group Synthesis: 5, 0
- Folate Metabolism: 5, 6
- Oxidative Phosphorylation: 5, 56
- Tyrosine metabolism: 4, 4
- Triacylglycerol Synthesis: 4, 11
- Arginine and proline metabolism: 4, 4
- Glutamate metabolism: 4, 6
- Fatty acid elongation: 4, 2
- Glycine, serine and threonine metabolism: 4, 5
- Glycine and Serine Metabolism: 4, 5
- Starch and sucrose metabolism: 3, 5
- Tetrahydrobiopterin: 2, 2
- Fatty acid oxidation: 2, 3
- Anaplerotic Reactions: 2, 2
- Pyruvate metabolism: 2, 3
- Nucleotides: 2, 2
- Transport, mitochondria: 2, 0
- Exchange/demand reaction: 1, 0
- Propanoate metabolism: 1, 1
- Membrane Lipid Metabolism: 1, 2
- IMP Biosynthesis: 1, 1
- Fatty Acid Metabolism: 1, 1
- Cofactor and Prosthetic Group Biosynthesis: 1, 1
- Pyrimidine Biosynthesis: 1, 1
- Fatty acid synthesis: 1, 4
- Fatty acid activation: 1, 1
- Methane metabolism: 1, 1
- Proline Metabolism: 1, 0
- Galactose metabolism: 1, 1
- Nitrogen metabolism: 1, 9
- Cell Envelope Biosynthesis: 1, 2
- Inositol phosphate metabolism: 1, 1
- Alternate Carbon Metabolism: 1, 2
- Tyr, Phe, Trp Biosynthesis: 1, 1
- Transport, Glycosomal: 1, 0
- Purine synthesis: 1, 1
- Histidine metabolism: 1, 3
- Tyrosine, Tryptophan, and Phenylalanine Metabolism: 1, 1
- Biomass and maintenance functions: 1, 0

Biomass reaction biomass_reaction: 0.587929 L-Alanine [cytosol] + 0.38028 L-Arginine [cytosol] + 0.323313 L-Asparagine [cytosol] + 0.261396 L-Aspartate [cytosol] + 35 ATP [cytosol] + 0.000616014 cardiolipin (homo sapiens) [cytosol] + 0.032994 CTP [cytosol] + 0.00101854 diacylglycerol (homo sapiens) [cytosol] + 0.0272161 dATP [cytosol] + 0.0182649 dCTP [cytosol] + 0.0182247 dGTP [cytosol] + 0.0271952 dTTP [cytosol] + 0.319051 L-Glutamine [cytosol] + 0.387401 L-Glutamate [cytosol] + 0.504294 Glycine [cytosol] + 0.0340242 glycogen, structure 2 (glycogenin-1,6-{7[1,4-Glc], 4[1,4-Glc]}) [cytosol] + 0.0552283 GTP [cytosol] + 35 H2O [cytosol] + 0.00818378 Hexadecanoate (n-C16:0) [cytosol] + 0.00327166 Hexadecenoate (n-C16:1) [cytosol] + 0.319813 L-Isoleucine [cytosol] + 0.548692 L-Leucine [cytosol] + 0.00243773 lysophosphatidylcholine (homo sapiens) [cytosol] + 0.552717 L-Lysine [cytosol] + 0.00143668 monoacylglycerol 2 (homo sapiens) [cytosol] + 0.00489539 octadecanoate (n-C18:0) [cytosol] + 0.0277148 octadecenoate (n-C18:1) [cytosol] + 0.0105041 phosphatidic acid (homo sapiens) [cytosol] + 0.0049497 phosphatidylinositol (homo sapiens) [cytosol] + 0.0225765 Phosphatidylcholine (homo sapiens) [cytosol] + 0.0179709 phosphatidylethanolamine (homo sapiens) [cytosol] + 0.170743 L-Phenylalanine [cytosol] + 0.00671859 phosphatidylserine (homo sapiens) [cytosol] + 0.385852 L-Serine [cytosol] + 0.0100805 sphingomyelin (homo sapiens) [cytosol] + 0.378004 L-Threonine [cytosol] + 0.0398475 L-Tryptophan [cytosol] + 0.150141 L-Tyrosine [cytosol] + 0.0624873 UTP [cytosol] + 0.385554 L-Valine [cytosol] + 0.23785 L-Proline [mitochondrion] + 0.0287999 Cholesterol [endoplasmic reticulum] + 0.0245879 cholesterol ester [endoplasmic reticulum] => 35 ADP [cytosol] + 35 H+ [cytosol] + 35 Phosphate [cytosol]